Folate biosynthesis in Campylobacter concisus 2 (metagenomic species pangenome msp_0844c)
Subsystem of Gut microbiome atlas model msp_0844c, a genome-scale metabolic model of Campylobacter concisus 2 (metagenomic species pangenome msp_0844c). It holds 13 reactions.
The model file names no subsystems; reactions are grouped by the subsystem or pathway that their identifiers have in BiGG, VMH, KEGG or MetaCyc, so a group may be only a fragment of its pathway.

reaction | equation | compartment | EC | gene rule | PMID
rxn00302: GTP 7,8-8,9-dihydrolase | H2O + GTP -> Formamidopyrimidine nucleoside triphosphate | cytosol | 3.5.4.16 | - | -
rxn03419: Formamidopyrimidine nucleoside triphosphate 7,8-8,9-dihydrolase | H2O + Formamidopyrimidine nucleoside triphosphate <-> Formate + H+ + 2,5-Diaminopyrimidine nucleoside triphosphate | cytosol | 3.5.4.16 | - | -
rxn03421: GTP 7,8-8,9-dihydrolase | 2,5-Diaminopyrimidine nucleoside triphosphate <-> 2,5-Diamino-6-(5'-triphosphoryl-3',4'-trihydroxy-2'-oxopentyl)- amino-4-oxopyrimidine | cytosol | 3.5.4.16, 6.-.-.- | - | -
rxn03174: 2-Amino-4-hydroxy-6-(erythro-1,2,3-trihydroxypropyl) | 2,5-Diamino-6-(5'-triphosphoryl-3',4'-trihydroxy-2'-oxopentyl)- amino-4-oxopyrimidine -> H2O + 7,8-Dihydroneopterin 3'-triphosphate | cytosol | 3.5.4.16 | - | -
rxn02986: 2-Amino-4-hydroxy-6-(erythro-1,2,3-trihydroxypropyl) | 7,8-Dihydroneopterin 3'-triphosphate <-> H+ + Triphosphate + 6-Pyruvoyltetrahydropterin | cytosol | 4.2.3.12 | - | -
rxn00689: Tetrahydrofolate:L-glutamate gamma-ligase (ADP-forming) | ATP + L-Glutamate + Tetrahydrofolate -> ADP + Phosphate + H+ + THF-L-glutamate | cytosol | 6.3.2.17 | - | -
rxn01313: NADH:6,7-dihydropteridine oxidoreductase | NADH + H+ + Dihydrobiopterin -> NAD + Tetrahydrobiopterin | cytosol | 1.5.1.34 | - | -
rxn01314: NADPH:6,7-dihydropteridine oxidoreductase | NADPH + H+ + Dihydrobiopterin -> NADP + Tetrahydrobiopterin | cytosol | 1.5.1.34 | - | -
rxn02504: 2-Amino-4-hydroxy-6-(D-erythro-1,2,3-trihydroxypropyl)-7,8- | Dihydroneopterin <-> Glycolaldehyde + 6-hydroxymethyl dihydropterin | cytosol | 4.1.2.25 | - | -
rxn02200: 2-Amino-4-hydroxy-6-hydroxymethyl-7,8-dihydropteridine:4- | ABEE + 6-hydroxymethyl dihydropterin -> H2O + Dihydropteroate | cytosol | 2.5.1.15 | - | -
rxn01603: 7,8-dihydropteroate:L-glutamate ligase (ADP-forming) | ATP + L-Glutamate + Dihydropteroate -> ADP + Phosphate + H+ + Dihydrofolate | cytosol | 6.3.2.12, 6.3.2.17 | - | -
rxn02503: ATP:2-amino-4-hydroxy-6-hydroxymethyl-7,8-dihydropteridine | ATP + 6-hydroxymethyl dihydropterin -> AMP + 2-Amino-4-hydroxy-6-hydroxymethyl-7-8-dihydropteridinediphosphate | cytosol | 2.7.6.3 | - | -
rxn02201: 2-Amino-4-hydroxy-6-hydroxymethyl-7,8-dihydropteridine- | ABEE + 2-Amino-4-hydroxy-6-hydroxymethyl-7-8-dihydropteridinediphosphate -> PPi + Dihydropteroate | cytosol | 2.5.1.15 | - | -